A KEGG organism pathway
Organism: Roseomonas mucosa (Prokaryotes > Bacteria > Alphaproteobacteria > Roseomonas)
Genes are placed on KEGG's reference pathway by orthology. The organism may not use every step.
Only part of this genome's gene assignments is listed here.

## Reaction sequence 1
(1) Pyruvate => (S)-2-Acetolactate. (S)-2-Acetolactate + CO2 <=> 2 Pyruvate (R00226, EC 2.2.1.6). Catalysed by acetolactate synthase I/II/III large subunit: FOB66_02675, FOB66_04025, FOB66_07205, FOB66_07220, FOB66_20835; acetolactate synthase I/III small subunit: ilvN (FOB66_07210).
(2) (S)-2-Acetolactate <=> 3-Hydroxy-3-methyl-2-oxobutanoic acid (R05071, EC 1.1.1.86). Catalysed by ketol-acid reductoisomerase: ilvC (FOB66_07215).
(3) 3-Hydroxy-3-methyl-2-oxobutanoic acid => (R)-2,3-Dihydroxy-3-methylbutanoate. (R)-2,3-Dihydroxy-3-methylbutanoate + NADP+ <=> 3-Hydroxy-3-methyl-2-oxobutanoic acid + NADPH + H+ (R04440, EC 1.1.1.86). Catalysed by ketol-acid reductoisomerase: ilvC.
* Alternative to steps 2-3: (S)-2-Acetolactate => (R)-2,3-Dihydroxy-3-methylbutanoate. (R)-2,3-Dihydroxy-3-methylbutanoate + NADP+ <=> (S)-2-Acetolactate + NADPH + H+ (R04439, EC 1.1.1.86). Catalysed by ketol-acid reductoisomerase: ilvC.
(4) (R)-2,3-Dihydroxy-3-methylbutanoate => 3-Methyl-2-oxobutanoic acid. (R)-2,3-Dihydroxy-3-methylbutanoate <=> 3-Methyl-2-oxobutanoic acid + H2O (R04441, EC 4.2.1.9). Catalysed by dihydroxy-acid dehydratase: ilvD (FOB66_03855), ilvD (FOB66_10910).
(5) 3-Methyl-2-oxobutanoic acid <=> L-Valine. L-Valine + 2-Oxoglutarate <=> 3-Methyl-2-oxobutanoic acid + L-Glutamate (R01214, EC 2.6.1.42). Catalysed by branched-chain amino acid aminotransferase: FOB66_15725, FOB66_15895, FOB66_16345.
(6) New starting compound: 2-Oxobutanoate => (S)-2-Aceto-2-hydroxybutanoate. Pyruvate + 2-Oxobutanoate <=> (S)-2-Aceto-2-hydroxybutanoate + CO2 (R08648, EC 2.2.1.6). Catalysed by acetolactate synthase I/II/III large subunit: FOB66_02675, FOB66_04025, FOB66_07205, FOB66_07220, FOB66_20835; acetolactate synthase I/III small subunit: ilvN.
(7) (S)-2-Aceto-2-hydroxybutanoate <=> (R)-3-Hydroxy-3-methyl-2-oxopentanoate (R05069, EC 1.1.1.86). Catalysed by ketol-acid reductoisomerase: ilvC.
(8) (R)-3-Hydroxy-3-methyl-2-oxopentanoate => (R)-2,3-Dihydroxy-3-methylpentanoate. (R)-2,3-Dihydroxy-3-methylpentanoate + NADP+ <=> (R)-3-Hydroxy-3-methyl-2-oxopentanoate + NADPH + H+ (R05068, EC 1.1.1.86). Catalysed by ketol-acid reductoisomerase: ilvC.
(9) (R)-2,3-Dihydroxy-3-methylpentanoate => (S)-3-Methyl-2-oxopentanoic acid. (R)-2,3-Dihydroxy-3-methylpentanoate <=> (S)-3-Methyl-2-oxopentanoic acid + H2O (R05070, EC 4.2.1.9). Catalysed by dihydroxy-acid dehydratase: ilvD.
(10) (S)-3-Methyl-2-oxopentanoic acid <=> L-Isoleucine. L-Isoleucine + 2-Oxoglutarate <=> (S)-3-Methyl-2-oxopentanoic acid + L-Glutamate (R02199, EC 2.6.1.42). Catalysed by branched-chain amino acid aminotransferase: FOB66_15725, FOB66_15895, FOB66_16345.

## Reaction sequence 2
(1) Oxaloacetate + Acetyl-CoA => Citrate. Citrate + CoA <=> Acetyl-CoA + H2O + Oxaloacetate (R00351, EC 2.3.3.1, 2.3.3.5). Catalysed by citrate synthase: FOB66_02790, gltA (FOB66_13770); 2-methylcitrate synthase: prpC (FOB66_22075).
(2) Citrate => Isocitrate. Citrate <=> cis-Aconitate + H2O (R01325, EC 4.2.1.3). Catalysed by aconitate hydratase: acnA (FOB66_07755). Then: Isocitrate <=> cis-Aconitate + H2O (R01900, EC 4.2.1.3). Catalysed by aconitate hydratase: acnA. Alternatively: Citrate <=> Isocitrate (R01324, EC 4.2.1.3). Catalysed by aconitate hydratase: acnA.
(3) Isocitrate => 2-Oxoglutarate. Isocitrate + NADP+ <=> Oxalosuccinate + NADPH + H+ (R01899, EC 1.1.1.42). Catalysed by isocitrate dehydrogenase: FOB66_14865. Then: Oxalosuccinate <=> 2-Oxoglutarate + CO2 (R00268, EC 1.1.1.42). Catalysed by isocitrate dehydrogenase: FOB66_14865. Alternatively: Isocitrate + NADP+ <=> 2-Oxoglutarate + CO2 + NADPH + H+ (R00267, EC 1.1.1.42). Catalysed by isocitrate dehydrogenase: FOB66_14865.

## Reaction sequence 3
(1) L-Glutamate => N-Acetyl-L-glutamate. Acetyl-CoA + L-Glutamate <=> CoA + N-Acetyl-L-glutamate (R00259, EC 2.3.1.1). Catalysed by glutamate N-acetyltransferase / amino-acid N-acetyltransferase: argJ (FOB66_14150).
(2) N-Acetyl-L-glutamate => N-Acetyl-L-glutamate 5-phosphate. ATP + N-Acetyl-L-glutamate <=> ADP + N-Acetyl-L-glutamate 5-phosphate (R02649, EC 2.7.2.8). Catalysed by acetylglutamate kinase: argB (FOB66_09135).
(3) N-Acetyl-L-glutamate 5-phosphate => N-Acetyl-L-glutamate 5-semialdehyde. N-Acetyl-L-glutamate 5-semialdehyde + Orthophosphate + NADP+ <=> N-Acetyl-L-glutamate 5-phosphate + NADPH + H+ (R03443, EC 1.2.1.38). Catalysed by N-acetyl-gamma-glutamyl-phosphate reductase: argC (FOB66_08970), FOB66_15180.
(4) N-Acetyl-L-glutamate 5-semialdehyde => N-Acetylornithine. N-Acetylornithine + 2-Oxoglutarate <=> N-Acetyl-L-glutamate 5-semialdehyde + L-Glutamate (R02283, EC 2.6.1.11). Catalysed by acetylornithine/N-succinyldiaminopimelate aminotransferase: FOB66_06560.
(5) N-Acetylornithine => L-Ornithine. N-Acetylornithine + H2O <=> Acetate + L-Ornithine (R00669, EC 3.5.1.16). Catalysed by acetylornithine deacetylase: FOB66_04285, FOB66_10485, FOB66_13700. Alternatively: N-Acetylornithine + L-Glutamate <=> L-Ornithine + N-Acetyl-L-glutamate (R02282, EC 2.3.1.35). Catalysed by glutamate N-acetyltransferase / amino-acid N-acetyltransferase: argJ.

## Reaction sequence 4
(1) 3-Methyl-2-oxobutanoic acid + Acetyl-CoA => alpha-Isopropylmalate. alpha-Isopropylmalate + CoA <=> Acetyl-CoA + 3-Methyl-2-oxobutanoic acid + H2O (R01213, EC 2.3.3.13). Catalysed by 2-isopropylmalate synthase: FOB66_12920.
(2) alpha-Isopropylmalate => (2R,3S)-3-Isopropylmalate. alpha-Isopropylmalate <=> 2-Isopropylmaleate + H2O (R03968, EC 4.2.1.33). Catalysed by 3-isopropylmalate/(R)-2-methylmalate dehydratase large subunit: FOB66_02210, leuC (FOB66_11515); 3-isopropylmalate/(R)-2-methylmalate dehydratase small subunit: leuD (FOB66_11510). Then: (2R,3S)-3-Isopropylmalate <=> 2-Isopropylmaleate + H2O (R04001, EC 4.2.1.33). Catalysed by 3-isopropylmalate/(R)-2-methylmalate dehydratase large subunit: FOB66_02210, leuC; 3-isopropylmalate/(R)-2-methylmalate dehydratase small subunit: leuD.
(3) (2R,3S)-3-Isopropylmalate => 4-Methyl-2-oxopentanoate. (2R,3S)-3-Isopropylmalate + NAD+ <=> (2S)-2-Isopropyl-3-oxosuccinate + NADH + H+ (R04426, EC 1.1.1.85). Catalysed by 3-isopropylmalate dehydrogenase: leuB (FOB66_11505). Then: 4-Methyl-2-oxopentanoate + CO2 <=> (2S)-2-Isopropyl-3-oxosuccinate (R01652). Non-enzymatic.

## Reaction sequence 5 (genes listed for only part of it)
(1) Pyruvate => (R)-2-Methylmalate. Reaction R07399.
(2) (R)-2-Methylmalate => 2-Methylmaleate. (R)-2-Methylmalate <=> 2-Methylmaleate + H2O (R03896, EC 4.2.1.35). Catalysed by 3-isopropylmalate/(R)-2-methylmalate dehydratase large subunit: FOB66_02210, leuC; 3-isopropylmalate/(R)-2-methylmalate dehydratase small subunit: leuD.
(3) 2-Methylmaleate => D-erythro-3-Methylmalate. 2-Methylmaleate + H2O <=> D-erythro-3-Methylmalate (R03898, EC 4.2.1.35). Catalysed by 3-isopropylmalate/(R)-2-methylmalate dehydratase large subunit: FOB66_02210, leuC; 3-isopropylmalate/(R)-2-methylmalate dehydratase small subunit: leuD.
(4) D-erythro-3-Methylmalate => 2-Oxobutanoate. 2-Oxobutanoate + CO2 + NADH + H+ <=> D-erythro-3-Methylmalate + NAD+ (R00994, EC 1.1.1.85). Catalysed by 3-isopropylmalate dehydrogenase: leuB.

## Further reactions
* L-Aspartate => 4-Phospho-L-aspartate. ATP + L-Aspartate <=> ADP + 4-Phospho-L-aspartate (R00480, EC 2.7.2.4). Catalysed by aspartate kinase: FOB66_09525.
* 4-Phospho-L-aspartate => L-Aspartate 4-semialdehyde. L-Aspartate 4-semialdehyde + Orthophosphate + NADP+ <=> 4-Phospho-L-aspartate + NADPH + H+ (R02291, EC 1.2.1.11). Catalysed by aspartate-semialdehyde dehydrogenase: FOB66_04430, FOB66_07165.
* Links 2-Oxoglutarate + L-Phenylalanine and L-Glutamate + Phenylpyruvate. L-Phenylalanine + 2-Oxoglutarate <=> Phenylpyruvate + L-Glutamate (R00694, EC 2.6.1.1). Catalysed by aspartate aminotransferase: FOB66_13030, FOB66_13035.
* Links 2-Oxoglutarate + L-Tyrosine and L-Glutamate + 3-(4-Hydroxyphenyl)pyruvate. L-Tyrosine + 2-Oxoglutarate <=> 3-(4-Hydroxyphenyl)pyruvate + L-Glutamate (R00734, EC 2.6.1.1). Catalysed by aspartate aminotransferase: FOB66_13030, FOB66_13035.
* 2-Oxoglutarate => Succinyl-CoA. 2-Oxoglutarate + CoA + NAD+ <=> Succinyl-CoA + CO2 + NADH + H+ (R08549, EC 1.2.1.105). Catalysed by 2-oxoglutarate dehydrogenase E1 component: FOB66_04485; dihydrolipoyl dehydrogenase: FOB66_04535, lpdA (FOB66_10225); 2-oxoglutarate dehydrogenase E2 component (dihydrolipoamide succinyltransferase): odhB (FOB66_04490).
* 2-Oxoadipate => Glutaryl-CoA. 2-Oxoadipate + CoA + NAD+ <=> Glutaryl-CoA + CO2 + NADH + H+ (R01933, EC 1.2.1.-). Catalysed by dihydrolipoyl dehydrogenase: FOB66_04535, lpdA; 2-oxoglutarate dehydrogenase E2 component (dihydrolipoamide succinyltransferase): odhB.
* Pyruvate => Acetyl-CoA. Pyruvate + CoA + NAD+ <=> Acetyl-CoA + CO2 + NADH + H+ (R00209, EC 1.2.1.104). Catalysed by pyruvate dehydrogenase E1 component subunit alpha: pdhA (FOB66_10200); pyruvate dehydrogenase E1 component subunit beta: FOB66_10205; dihydrolipoyl dehydrogenase: FOB66_04535, lpdA; pyruvate dehydrogenase E2 component (dihydrolipoyllysine-residue acetyltransferase): FOB66_10210.
* 3-Methyl-2-oxobutanoic acid => 2-Methylpropanoyl-CoA. 3-Methyl-2-oxobutanoic acid + CoA + NAD+ <=> 2-Methylpropanoyl-CoA + CO2 + NADH + H+ (R01210, EC 1.2.1.25). Catalysed by dihydrolipoyl dehydrogenase: FOB66_04535, lpdA.
* 2-Oxobutanoate <=> (S)-2-Aminobutanoate. (S)-2-Aminobutanoate + 2-Oxoglutarate <=> 2-Oxobutanoate + L-Glutamate (R10991, EC 2.6.1.42). Catalysed by branched-chain amino acid aminotransferase: FOB66_15725, FOB66_15895, FOB66_16345.
* (S)-3-Methyl-2-oxopentanoic acid => (S)-2-Methylbutanoyl-CoA. (S)-3-Methyl-2-oxopentanoic acid + CoA + NAD+ <=> (S)-2-Methylbutanoyl-CoA + CO2 + NADH + H+ (R03171, EC 1.2.1.25). Catalysed by dihydrolipoyl dehydrogenase: FOB66_04535, lpdA.
* Oxaloacetate <=> L-Aspartate. L-Aspartate + 2-Oxoglutarate <=> Oxaloacetate + L-Glutamate (R00355, EC 2.6.1.1). Catalysed by aspartate aminotransferase: FOB66_13030, FOB66_13035.
* alpha-Isopropylmalate => (2R,3S)-3-Isopropylmalate. (2R,3S)-3-Isopropylmalate <=> alpha-Isopropylmalate (R10170, EC 4.2.1.33). Catalysed by 3-isopropylmalate/(R)-2-methylmalate dehydratase large subunit: FOB66_02210, leuC; 3-isopropylmalate/(R)-2-methylmalate dehydratase small subunit: leuD.
* (2R,3S)-3-Isopropylmalate => 4-Methyl-2-oxopentanoate. (2R,3S)-3-Isopropylmalate + NAD+ <=> 4-Methyl-2-oxopentanoate + CO2 + NADH + H+ (R10052, EC 1.1.1.85). Catalysed by 3-isopropylmalate dehydrogenase: leuB.
* 4-Methyl-2-oxopentanoate <=> L-Leucine. L-Leucine + 2-Oxoglutarate <=> 4-Methyl-2-oxopentanoate + L-Glutamate (R01090, EC 2.6.1.42). Catalysed by branched-chain amino acid aminotransferase: FOB66_15725, FOB66_15895, FOB66_16345.
* 4-Methyl-2-oxopentanoate => 3-Methylbutanoyl-CoA. 4-Methyl-2-oxopentanoate + CoA + NAD+ <=> 3-Methylbutanoyl-CoA + CO2 + NADH + H+ (R01651, EC 1.2.1.25). Catalysed by dihydrolipoyl dehydrogenase: FOB66_04535, lpdA.
* 2-(2'-Methylthio)ethylmalic acid <=> 3-(2'-Methylthio)ethylmalic acid (R08620, EC 4.2.1.170). Catalysed by 3-isopropylmalate/(R)-2-methylmalate dehydratase large subunit: FOB66_02210, leuC.
* Links 2-Oxo-5-methylthiopentanoic acid and Homomethionine. 2-Oxo-5-methylthiopentanoic acid + L-Amino acid <=> Homomethionine + 2-Oxo acid (R08622, EC 2.6.1.-). Catalysed by branched-chain amino acid aminotransferase: FOB66_15725, FOB66_15895, FOB66_16345.
* 2-(3'-Methylthio)propylmalic acid <=> 3-(3'-Methylthio)propylmalic acid (R08624, EC 4.2.1.170). Catalysed by 3-isopropylmalate/(R)-2-methylmalate dehydratase large subunit: FOB66_02210, leuC.
* Links 2-Oxo-6-methylthiohexanoic acid and Dihomomethionine. 2-Oxo-6-methylthiohexanoic acid + L-Amino acid <=> Dihomomethionine + 2-Oxo acid (R08626, EC 2.6.1.-). Catalysed by branched-chain amino acid aminotransferase: FOB66_15725, FOB66_15895, FOB66_16345.
* 2-(4'-Methylthio)butylmalic acid <=> 3-(4'-Methylthio)butylmalic acid (R08628, EC 4.2.1.170). Catalysed by 3-isopropylmalate/(R)-2-methylmalate dehydratase large subunit: FOB66_02210, leuC.
* 2-(5'-Methylthio)pentylmalic acid <=> 3-(5'-Methylthio)pentylmalic acid (R08634, EC 4.2.1.170). Catalysed by 3-isopropylmalate/(R)-2-methylmalate dehydratase large subunit: FOB66_02210, leuC.
* 2-(6'-Methylthio)hexylmalic acid <=> 3-(6'-Methylthio)hexylmalic acid (R08641, EC 4.2.1.170). Catalysed by 3-isopropylmalate/(R)-2-methylmalate dehydratase large subunit: FOB66_02210, leuC.
* 2-(7'-Methylthio)heptylmalic acid <=> 3-(7'-Methylthio)heptylmalic acid (R08645, EC 4.2.1.170). Catalysed by 3-isopropylmalate/(R)-2-methylmalate dehydratase large subunit: FOB66_02210, leuC.

Name of this pathway: 2-Oxocarboxylic acid metabolism - Roseomonas mucosa
KEGG pathway rmuc01210
Class: Pathway map

## Modules complete in this genome
* Valine/isoleucine biosynthesis, pyruvate => valine / 2-oxobutanoate => isoleucine (M00019)
* Ornithine biosynthesis, glutamate => ornithine (M00028)
* Citrate cycle, first carbon oxidation, oxaloacetate => 2-oxoglutarate (M00010)
* Citrate cycle, second carbon oxidation, 2-oxoglutarate => oxaloacetate (M00011)
* Leucine biosynthesis, 2-oxoisovalerate => 2-oxoisocaproate (M00432)
* Pyruvate oxidation, pyruvate => acetyl-CoA (M00307)
